Organism: Saccharomyces cerevisiae S288C
Source: YMDB

## Reactions of these enzymes among the pathway's metabolites
1. PA(10:0/14:0) + Hydrogen Ion + Cytidine triphosphate => Pyrophosphate + CDP-DG(10:0/14:0); enzyme: Phosphatidate cytidylyltransferase (CDS1), Phosphatidate cytidylyltransferase, mitochondrial (TAM41)
2. CDP-DG(10:0/14:0) + Glycerol 3-phosphate => PGP(16:0/16:0) + Hydrogen Ion + Cytidine monophosphate; enzyme: CDP-diacylglycerol--glycerol-3-phosphate 3-phosphatidyltransferase (PGS1)
3. PGP(16:0/16:0) + water => phosphate + PG(16:0/16:0); enzyme: Phosphatidylglycerophosphatase GEP4, mitochondrial (GEP4)
4. PG(16:0/16:0) + CDP-DG(20:0/28:1(11Z)) => Cytidine monophosphate + Hydrogen Ion + CL(10:0/14:0/20:0/28:1(11Z)); enzyme: Cardiolipin synthase (CRD1)
5. CL(10:0/14:0/20:0/28:1(11Z)) => 1-MLCL(0:0/10:0/14:0/20:0); enzyme: Cld1p (N1P9W4)
6. 2-MLCL(10:0/14:0/20:0/0:0) => CL(10:0/14:0/20:0/28:1(11Z)); enzyme: Taz1p (N1NWI7)

## Proteins
Probable 1-acyl-sn-glycerol-3-phosphate acyltransferase (SLC1, YDL052C, P33333); Glycerol-3-phosphate O-acyltransferase 1 (GPT1, YBL011W, P32784); Glycerol-3-phosphate O-acyltransferase 2 (GPT2, YKR067W, P36148); Lysophospholipid acyltransferase (ALE1, YOR175C, Q08548); CDP-diacylglycerol--glycerol-3-phosphate 3-phosphatidyltransferase (PGS1, YCL004W, P25578); Phosphatidate cytidylyltransferase (CDS1, YBR029C, P38221); Cardiolipin synthase (CRD1, YDL142C, Q07560); Lipase 5 (TGL5, YOR081C, Q12043); Lipase 4 (TGL4, YKR089C, P36165); Phosphatidylglycerophosphatase GEP4, mitochondrial (GEP4, YHR100C, P38812); Taz1p (N1NWI7); Cld1p (N1P9W4); Mitochondrial distribution and morphology protein 35 (MDM35, YKL053C-A, O60200); Mitochondrial distribution and morphology protein 10 (MDM10, YAL010C, P18409); Maintenance of mitochondrial morphology protein 1 (MMM1, YLL006W, P41800); Mitochondrial distribution and morphology protein 34 (MDM34, YGL219C, P53083); Phosphatidate cytidylyltransferase, mitochondrial (TAM41, YGR046W, P53230); Protein UPS1, mitochondrial (UPS1, YLR193C, Q05776); Lysophosphatidic acid:oleoyl-CoA acyltransferase 1 (LOA1, YPR139C, Q06508); Mitochondrial distribution and morphology protein 12 (MDM12, YOL009C, Q92328)

## Metabolites
Coenzyme A; Glycerol 3-phosphate; Pyrophosphate; LPA(16:0/0:0); Cytidine triphosphate; Palmityl-CoA; Dihydroxyacetone phosphate; Cytidine monophosphate; NADPH; NADP; hexadec-2-enoyl-CoA; palmitoyl-CoA; hydron; water; phosphate; PA(16:0/16:1(9Z)); CL(10:0/14:0/20:0/28:1(11Z)); 1-MLCL(0:0/10:0/14:0/20:0); 2-MLCL(10:0/14:0/20:0/0:0); CDP-DG(10:0/14:0); CDP-DG(20:0/28:1(11Z)); PA(10:0/14:0); PGP(16:0/16:0); PG(16:0/16:0); Glycerone phosphate

Pathway: Cardiolipin Biosynthesis CL(10:0/14:0/20:0/28:1(11Z)) (PW004199)